One subsystem of 2702.269 (emmamglass/Gardnerella_Pangenome), a genome-scale metabolic model of Gardnerella vaginalis: 4 reactions and 1 gene.
The model file names no subsystems; reactions are grouped by the subsystem or pathway that their identifiers have in BiGG, VMH, KEGG or MetaCyc, so a group may be only a fragment of its pathway.
The model names genes by KEGG entries, such as lmoi:VV02_08280. These are probably homologs, not this organism's own genes.

1. 4-isopropenyl-7-methyloxepan-2-one lactonohydrolase, EC 3.1.1.83
   (4S,7R)-4-Isopropenyl-7-methyl-2-oxo-oxepanone + H2O → (3S)-6-Hydroxy-3-isopropenyl-heptanoate + H+  (cytosol)
   Genes: lmoi:VV02_08280

2. Monoterpene Epsilon-Lactone Hydrolase, EC 3.1.1.83
   (3S,6S)-6-Isopropenyl-3-methyl-2-oxo-oxepanone → (5S)-6-Hydroxy-5-isopropenyl-2-methylhexanoate  (cytosol)
   Genes: lmoi:VV02_08280

3. Monoterpene Epsilon-Lactone Hydrolase, EC 3.1.1.83
   (4R,7R)-4-Isopropenyl-7-methyl-2-oxo-oxepanone → (3R)-6-Hydroxy-3-isopropenyl-heptanoate  (cytosol)
   Genes: lmoi:VV02_08280

4. Isopropenylmethyloxepan-2-One Lactonohydrolase, EC 3.1.1.83
   (3S,6R)-6-Isopropenyl-3-methyl-2-oxo-oxepanone → (5R)-6-Hydroxy-5-isopropenyl-2-methylhexanoate  (cytosol)
   Genes: lmoi:VV02_08280

Subsystem: Limonene and pinene degradation